AGORA2 Bacillus cereus AH1271: Glyoxylate and dicarboxylate metabolism
Organism: Bacillus cereus AH1271
13 reactions and 23 genes.

reaction | equation | compartment | EC | gene rule | PMID
2-Hydroxy-3-oxoadipate glyoxylate-lyase (carboxylating) | 2-Hydroxy-3-oxoadipate + Carbon dioxide ⇌ 2-Oxoglutarate + glyoxylate + proton | cytosol | - | WP_001059222.1 or BCERE0028_RS22525 | -
glu-L[c]:ferredoxin oxidoreductase (transaminating) | Oxidized ferredoxin + 2 L-glutamate ⇌ 2-Oxoglutarate + Reduced ferredoxin + L-glutamine | cytosol | 1.4.7.1 | 526992.3.1100_5.peg | -
Glyoxylate Oxidase | glyoxylate + Water + Nicotinamide adenine dinucleotide → 2 proton + Nicotinamide adenine dinucleotide - reduced + oxalate(2-) | cytosol | - | BCERE0028_RS05935 or WP_000116790.1 or WP_000716434.1 or BCERE0028_RS16190 | -
Glyoxylate:NADP+ oxidoreductase (CoA-oxalylating) | Coenzyme A + glyoxylate + Nicotinamide adenine dinucleotide phosphate ⇌ Nicotinamide adenine dinucleotide phosphate - reduced + oxalyl-CoA | cytosol | - | WP_000840688.1 | -
Glyoxylate synthase, reversible | Coenzyme A + proton + L-malate ⇌ Acetyl-CoA + glyoxylate + Water | cytosol | 2.3.3.9 | 526992.3.4438_44.peg | -
Glycolate dehydrogenase (NAD) | glyoxylate + proton + Nicotinamide adenine dinucleotide - reduced → glycolate + Nicotinamide adenine dinucleotide | cytosol | 1.1.1.26 | ((BCERE0028_RS22975 or BCERE0028_RS06590) and (BCERE0028_RS22975 or BCERE0028_RS06590)) or (BCERE0028_RS06590 or BCERE0028_RS22975) | -
Glycolate oxidase | glycolate + O2 → glyoxylate + Hydrogen peroxide | cytosol | 1.1.3.15 | WP_000209611.1 or (BCERE0028_RS05990 and unknown gene) | -
Glycolate Dehydrogenase (NADP) | glyoxylate + proton + Nicotinamide adenine dinucleotide phosphate - reduced → glycolate + Nicotinamide adenine dinucleotide phosphate | cytosol | 1.1.1.79 | (BCERE0028_RS22975 or BCERE0028_RS06590) and (BCERE0028_RS06590 or BCERE0028_RS22975) | -
(R)-3-Hydroxybutanoyl-CoA:NADP+ oxidoreductase | (R)-3-hydroxybutanoyl-CoA(4-) + Nicotinamide adenine dinucleotide phosphate ⇌ Acetoacetyl-CoA + proton + Nicotinamide adenine dinucleotide phosphate - reduced | cytosol | - | (WP_000250414.1 or BCERE0028_RS06090) or (WP_000250414.1 or BCERE0028_RS06090) | -
Formate Dehydrogenase | Formate + Nicotinamide adenine dinucleotide → Carbon dioxide + Nicotinamide adenine dinucleotide - reduced | cytosol | 1.2.1.2 | (BCERE0028_RS16230 or BCERE0028_RS02640) or (BCERE0028_RS02635 or BCERE0028_RS16245) | -
Phosphoglycolate Phosphatase | 2-phosphonatoglycolate(3-) + Water → glycolate + hydrogenphosphate | cytosol | 3.1.3.18 | WP_002018753.1 or WP_001024256.1 or BCERE0028_RS10235 | -
tartronate semialdehyde reductase irreversible | 2-Hydroxy-3-oxopropanoate + proton + Nicotinamide adenine dinucleotide - reduced → D-glycerate + Nicotinamide adenine dinucleotide | cytosol | - | BCERE0028_RS18825 or BCERE0028_RS18825 | -
tartronate semialdehyde reductase, NADP | 2-Hydroxy-3-oxopropanoate + proton + Nicotinamide adenine dinucleotide phosphate - reduced ⇌ D-glycerate + Nicotinamide adenine dinucleotide phosphate | cytosol | 1.1.1.60 | BCERE0028_RS18825 or BCERE0028_RS18825 | -